A KEGG organism pathway
Organism: Ornithinimicrobium pratense (Prokaryotes > Bacteria > Actinomycetota > Ornithinimicrobium)
The steps and any description are KEGG's general ones. This genome's genes are matched to them by orthology.

[Reactions]
Catechol => 2-Hydroxymuconate semialdehyde. Catechol + Oxygen <=> 2-Hydroxymuconate semialdehyde (R00816, EC 1.13.11.2). Catalysed by catechol 2,3-dioxygenase: FY030_06060.
4-Methylcatechol => 2-Hydroxy-5-methyl-cis,cis-muconic semialdehyde. 4-Methylcatechol + Oxygen <=> 2-Hydroxy-5-methyl-cis,cis-muconic semialdehyde (R05295, EC 1.13.11.2). Catalysed by catechol 2,3-dioxygenase: FY030_06060.
trans-Cinnamate => cis-3-(3-Carboxyethenyl)-3,5-cyclohexadiene-1,2-diol. trans-Cinnamate + Oxygen + NADH + H+ <=> cis-3-(3-Carboxyethenyl)-3,5-cyclohexadiene-1,2-diol + NAD+ (R06783, EC 1.14.12.19). Catalysed by 3-phenylpropionate/trans-cinnamate dioxygenase ferredoxin component: FY030_08395.
2,3-Dihydroxytoluene => 2-Hydroxy-6-keto-2,4-heptadienoate. 2,3-Dihydroxytoluene + Oxygen <=> 2-Hydroxy-6-keto-2,4-heptadienoate (R04089, EC 1.13.11.2). Catalysed by catechol 2,3-dioxygenase: FY030_06060.
3-Vinylcatechol => 2-Hydroxy-6-oxoocta-2,4,7-trienoate. 3-Vinylcatechol + Oxygen <=> 2-Hydroxy-6-oxoocta-2,4,7-trienoate (R05404, EC 1.13.11.2). Catalysed by catechol 2,3-dioxygenase: FY030_06060.
Phenylpropanoate => cis-3-(Carboxy-ethyl)-3,5-cyclo-hexadiene-1,2-diol. Phenylpropanoate + Oxygen + NADH + H+ <=> cis-3-(Carboxy-ethyl)-3,5-cyclo-hexadiene-1,2-diol + NAD+ (R06782, EC 1.14.12.19). Catalysed by 3-phenylpropionate/trans-cinnamate dioxygenase ferredoxin component: FY030_08395.
1-Hydroxymethylnaphthalene => 1-Naphthaldehyde. 1-Hydroxymethylnaphthalene + NAD+ <=> 1-Naphthaldehyde + NADH + H+ (R06917, EC 1.1.1.1). Catalysed by alcohol dehydrogenase, propanol-preferring: FY030_04600.
(2-Naphthyl)methanol => 2-Naphthaldehyde. (2-Naphthyl)methanol + NAD+ <=> 2-Naphthaldehyde + NADH + H+ (R06927, EC 1.1.1.1). Catalysed by alcohol dehydrogenase, propanol-preferring: FY030_04600.

Name of this pathway: Degradation of aromatic compounds - Ornithinimicrobium pratense
KEGG pathway serw01220
Class: Pathway map
